AGORA2 Escherichia coli O104 H4 str 11 4623: Glycolysis/gluconeogenesis
Organism: Escherichia coli O104 H4 str 11 4623
38 reactions and 70 genes.

- H2O + Salicin 6-phosphate => 2-(Hydroxymethyl)phenol + D-Glucose 6-phosphate in the cytosol. 6-phospho-beta-glucosidase (EC 3.2.1.86), encoded by WP_000643236.1 or WP_001387034.1 or EUJG_RS22125 or WP_000078722.1 or WP_000012618.1 or WP_000110337.1 or EUJG_RS09710 or EUJG_RS14485.
- D-Glucose 6-phosphate <=> beta-D-glucose 6-phosphate in the cytosol. alpha-D-Glucose 6-phosphate ketol-isomerase (EC 5.3.1.9), encoded by WP_000789986.1 or EUJG_RS08160.
- beta-D-glucose 6-phosphate <=> D-Fructose 6-phosphate in the cytosol. beta-D-Glucose 6-phosphate ketol-isomerase (EC 5.3.1.9), encoded by WP_000789986.1 or EUJG_RS08160.
- ATP + D-Fructose 6-phosphate => ADP + D-Fructose 1,6-bisphosphate + H+ in the cytosol. Phosphofructokinase (EC 2.7.1.11), encoded by 1068616.3.3499_22.peg or 1068616.3.976_23.peg.
- D-Fructose 1,6-bisphosphate <=> Dihydroxyacetone phosphate + Glyceraldehyde 3-phosphate in the cytosol. Fructose-Bisphosphate Aldolase (EC 4.1.2.13), encoded by 1068616.3.1461_4.peg or 1068616.3.2315_5.peg.
- Dihydroxyacetone phosphate <=> Glyceraldehyde 3-phosphate in the cytosol. Triose-Phosphate Isomerase (EC 5.3.1.1), encoded by 1068616.3.3502_45.peg.
- Glyceraldehyde 3-phosphate + NAD+ + phosphate <=> 3-Phospho-D-glyceroyl phosphate + H+ + NADH in the cytosol. Glyceraldehyde-3-Phosphate Dehydrogenase (EC 1.2.1.12, 1.2.1.59), encoded by 1068616.3.563_11.peg.
- 3-Phospho-D-glyceroyl phosphate + H2O => 3-Phospho-D-glycerate + H+ + phosphate in the cytosol. Acylphosphatase (EC 3.6.1.7), encoded by EUJG_RS01170.
- 3-Phospho-D-glycerate + ATP <=> 3-Phospho-D-glyceroyl phosphate + ADP in the cytosol. Phosphoglycerate Kinase (EC 2.7.2.3), encoded by 1068616.3.2316_30.peg.
- 3-Phospho-D-glyceroyl phosphate <=> 2,3-bisphosphonato-D-glycerate(5-) + H+ in the cytosol. Diphosphoglyceromutase (EC 5.4.2.4), encoded by EUJG_RS18630.
- D-Glycerate 2-phosphate <=> 3-Phospho-D-glycerate in the cytosol. Phosphoglycerate Mutase (EC 5.4.2.1, 5.4.2.11, 5.4.2.12), encoded by 1068616.3.4058_33.peg or 1068616.3.4819_33.peg.
- D-Fructose 1,6-bisphosphate + H2O => D-Fructose 6-phosphate + phosphate in the cytosol. Fructose-Bisphosphatase (EC 3.1.3.11), encoded by 1068616.3.2325_10.peg or 1068616.3.3508_10.peg or 1068616.3.3859_8.peg.
- D-Glucose 6-phosphate <=> D-Fructose 6-phosphate in the cytosol. Glucose-6-Phosphate Isomerase (EC 5.3.1.9), encoded by 1068616.3.3607_27.peg.
- beta D-Glucose 1-phosphate <=> beta-D-glucose 6-phosphate in the cytosol. phosphoglucomutase (EC 5.4.2.2), encoded by (WP_000775799.1 or EUJG_RS23025) or (EUJG_RS23025 or WP_000775799.1).
- D-Glucose 1-phosphate <=> D-Glucose 6-phosphate in the cytosol. Phosphoglucomutase (EC 5.4.2.2, 5.4.2.5, 5.4.2.8), encoded by (EUJG_RS02825 or WP_000974363.1) or (EUJG_RS23025 or WP_000775799.1).
- H2O + Salicin 6-phosphate => 2-(Hydroxymethyl)phenol + beta-D-glucose 6-phosphate in the cytosol. Salicin 6 phosphate glucohydrolase (EC 3.2.1.86), encoded by EUJG_RS15480 or (WP_000078722.1 or WP_000643236.1 or WP_001387034.1 or EUJG_RS22125 or EUJG_RS09710 or EUJG_RS14485 or WP_000012618.1 or WP_000110337.1) or (EUJG_RS09710 or EUJG_RS14485 or WP_000012618.1 or WP_000110337.1 or WP_000078722.1 or WP_001387034.1 or WP_000643236.1 or EUJG_RS22125).
- Arbutin 6-phosphate + H2O => D-Glucose 6-phosphate + Hydroquinone in the cytosol. Arbutin 6-phosphate glucohydrolase (EC 3.2.1.86), encoded by EUJG_RS22125 or WP_000643236.1 or WP_001387034.1 or WP_000078722.1 or WP_000110337.1 or WP_000012618.1 or EUJG_RS14485 or EUJG_RS09710.
- Arbutin 6-phosphate + H2O => beta-D-glucose 6-phosphate + Hydroquinone in the cytosol. Arbutin 6-phosphate glucohydrolase (EC 3.2.1.86), encoded by EUJG_RS15480 or (WP_000110337.1 or WP_000012618.1 or EUJG_RS14485 or EUJG_RS09710 or EUJG_RS22125 or WP_001387034.1 or WP_000643236.1 or WP_000078722.1) or (WP_000012618.1 or WP_000110337.1 or EUJG_RS09710 or EUJG_RS14485 or WP_001387034.1 or WP_000643236.1 or EUJG_RS22125 or WP_000078722.1).
- alpha-D-Hexose 1-phosphate <=> alpha-D-Hexose 6-phosphate in the cytosol. alpha-D-Hexose 1-phosphate 1,6-phosphomutase, encoded by EUJG_RS23025 or WP_000775799.1.
- Ethanol + NAD+ <=> Acetaldehyde + H+ + NADH in the cytosol. alcohol dehydrogenase (ethanol) (EC 1.1.1.1, 1.1.1.71), encoded by (WP_000061766.1 or WP_001386983.1 or EUJG_RS04450 or EUJG_RS08915 or EUJG_RS23685 or EUJG_RS29245 or WP_000737352.1 or EUJG_RS22410 or EUJG_RS10635 or EUJG_RS06765) or (EUJG_RS10635 or EUJG_RS22410 or EUJG_RS06765 or EUJG_RS08915 or EUJG_RS23685 or WP_000737352.1 or EUJG_RS29245 or WP_000061766.1 or WP_001386983.1 or EUJG_RS04450).
- Acetaldehyde + H2O + NAD+ => Acetate + 2 H+ + NADH in the cytosol. Aldehyde Dehydrogenase (Acetaldehyde, NAD) (EC 1.2.1.3, 1.2.1.5), encoded by WP_000153502.1 or WP_001075711.1 or WP_000115944.1 or WP_000183978.1.
- Acetate + ATP + CoA => Acetyl-CoA + AMP + Diphosphate in the cytosol. Acetyl Coenzyme A Synthetase (EC 6.2.1.1), encoded by EUJG_RS07930 or WP_000078239.1.
- S-Acetyldihydrolipoamide + CoA <=> Acetyl-CoA + dihydrolipoamide in the cytosol. pyruvate dehydrogenase (dihydrolipoamide) reversible (EC 2.3.1.12), encoded by EUJG_RS05570.
- dihydrolipoamide + NAD+ => H+ + lipoamide + NADH in the cytosol. pyruvate dehydrogenase (dihydrolipoamide dehydrogenase) (EC 1.8.1.4), encoded by EUJG_RS05565 or EUJG_RS05565 or EUJG_RS04570.
- D-Glyceraldehyde + H2O + NAD+ => D-glycerate + 2 H+ + NADH in the cytosol. aldehyde dehydrogenase D glyceraldehyde NAD, encoded by WP_000183978.1 or WP_000115944.1 or WP_001075711.1 or WP_000153502.1.
- 6-Phospho-beta-D-glucosyl-(1,4)-D-glucose + H2O => D-Glucose 6-phosphate + D-glucose in the cytosol. 6-phospho-beta-glucosidase (EC 3.2.1.86), encoded by (WP_000078722.1 or EUJG_RS22125 or WP_000643236.1 or WP_001387034.1 or EUJG_RS14485 or EUJG_RS09710 or WP_000110337.1 or WP_000012618.1) or (WP_000012618.1 or WP_000110337.1 or EUJG_RS09710 or EUJG_RS14485 or WP_000643236.1 or WP_001387034.1 or EUJG_RS22125 or WP_000078722.1).
- beta D-glucose <=> D-glucose in the cytosol. aldose 1-epimerase (glucose), reversible (EC 5.1.3.3), encoded by (EUJG_RS08900 or EUJG_RS02525) or EUJG_RS02510.
- ATP + D-glucose => ADP + D-Glucose 6-phosphate + H+ in the cytosol. Hexokinase (D-Glucose:ATP) (EC 2.7.1.1, 2.7.1.2), encoded by EUJG_RS16920 or WP_000170346.1.
- D-Glycerate 2-phosphate <=> H2O + Phosphoenolpyruvate in the cytosol. Enolase (EC 4.2.1.11), encoded by 1068616.3.2151_3.peg.
- ADP + H+ + Phosphoenolpyruvate => ATP + Pyruvate in the cytosol. Pyruvate Kinase (EC 2.7.1.40), encoded by 1068616.3.1118_36.peg or 1068616.3.876_36.peg.
- L-lactate + NAD+ <=> H+ + NADH + Pyruvate in the cytosol. L-Lactate Dehydrogenase (EC 1.1.1.27), encoded by EUJG_RS10530 or EUJG_RS10530.
- ATP + H2O + Pyruvate => AMP + 2 H+ + Phosphoenolpyruvate + phosphate in the cytosol. phosphoenolpyruvate synthase (EC 2.7.9.2), encoded by EUJG_RS21040 or WP_000069375.1.
- ATP + D-Fructose 1-phosphate => ADP + D-Fructose 1,6-bisphosphate + H+ in the cytosol. fructose-1-phosphate kinase (EC 2.7.1.56), encoded by ((WP_000091263.1 or EUJG_RS18060) and unknown gene) or (WP_000053415.1 or EUJG_RS02520).
- D-Glucose 1-phosphate + H2O => D-glucose + phosphate in the cytosol. Glucose-1-phosphatase, irreversible, encoded by EUJG_RS01000.
- ATP + D-Glucose 1-phosphate + H+ => ADP alpha-D-glucoside(2-) + Diphosphate in the cytosol. glucose-1-phosphate adenylyltransferase (EC 2.7.7.27), encoded by (WP_000253975.1 or EUJG_RS11570) and unknown gene.
- ATP + beta D-glucose => ADP + beta-D-glucose 6-phosphate + H+ in the cytosol. ATPD-glucose 6-phosphotransferase (EC 2.7.1.1), encoded by EUJG_RS16920 or WP_000170346.1.
- 3-Phospho-D-erythronate <=> H2O + Phosphoenol-4-deoxy-3-tetrulosonate in the cytosol. 3-Phospho-D-erythronate hydro-lyase, encoded by WP_001255609.1 or EUJG_RS17635.
- ATP + D-Tagatose 6-phosphate => ADP + H+ + D-Tagatose 1,6-biphosphate in the cytosol. Phosphofructokinase (EC 2.7.1.11), encoded by ((EUJG_RS18060 or WP_000091263.1) and unknown gene) or EUJG_RS08720 or (WP_000053415.1 or EUJG_RS02520).